Primary bile acid biosynthesis in Lacticaseibacillus paracasei
Subsystem of Lactobacillus paracasei strain LC-Ikematsu (Tjmoutinho/Lactobacillus), a genome-scale metabolic model of Lacticaseibacillus paracasei. It holds 6 reactions and 4 genes.
The model file names no subsystems; reactions are grouped by the subsystem or pathway that their identifiers have in BiGG, VMH, KEGG or MetaCyc, so a group may be only a fragment of its pathway.

reaction | equation | compartment | EC | gene rule | PMID
chenodeoxycholoyltaurine amidohydrolase | H2O + Taurochenodeoxycholate ⇌ Taurine + Chenodiol | cytosol | 3.5.1.24, 3.5.1.74 | 1597__SBML_DOT5SBML_DOT__peg_._2553 or 1597__SBML_DOT5SBML_DOT__peg_._2665 | -
Taurocholate amidohydrolase | H2O + Taurocholate ⇌ Taurine + Cholate | cytosol | 3.5.1.24 | 1597__SBML_DOT5SBML_DOT__peg_._2553 or 1597__SBML_DOT5SBML_DOT__peg_._2665 | -
Glycocholate amidohydrolase | H2O + Glycocholate ⇌ Glycine + Cholate | cytosol | 3.5.1.24 | 1597__SBML_DOT5SBML_DOT__peg_._2553 or 1597__SBML_DOT5SBML_DOT__peg_._2665 | -
Glycochenodeoxycholate amidohydrolase | H2O + Glycochenodeoxycholate ⇌ Glycine + Chenodiol | cytosol | 3.5.1.24 | 1597__SBML_DOT5SBML_DOT__peg_._2553 or 1597__SBML_DOT5SBML_DOT__peg_._2665 | -
3alpha,7alpha,12alpha-trihydroxy-5beta-cholanoyl-CoA:propanoyl-CoA C-acyltransferase | Propionyl-CoA + Choloyl-CoA ⇌ CoA + 3alpha,7alpha,12alpha-Trihydroxy-5beta-24-oxocholestanoyl-CoA | cytosol | 2.3.1.176 | 1597__SBML_DOT5SBML_DOT__peg_._1411 or 1597__SBML_DOT5SBML_DOT__peg_._801 | -
Propanoyl-CoA:acetyl-CoA C-acyltransferase | Propionyl-CoA + Chenodeoxycholoyl-CoA ⇌ CoA + 3alpha,7alpha-Dihydroxy-5beta-24-oxocholestanoyl-CoA | cytosol | 2.3.1.176 | 1597__SBML_DOT5SBML_DOT__peg_._1411 or 1597__SBML_DOT5SBML_DOT__peg_._801 | -

Genes: 1597__SBML_DOT5SBML_DOT__peg_._2553, 1597__SBML_DOT5SBML_DOT__peg_._2665, 1597__SBML_DOT5SBML_DOT__peg_._1411, 1597__SBML_DOT5SBML_DOT__peg_._801